Pathway: Biosynthesis of secondary metabolites - Streptomyces rubrolavendulae (part 1 of 3)
KEGG pathway srn01110
Organism: Streptomyces rubrolavendulae (Prokaryotes > Bacteria > Actinomycetota > Streptomyces)
Derived from the reference map by orthology, which does not show that the pathway is active here.
Class: Pathway map

Heme biosynthesis, plants and bacteria, glutamate => heme (module M00121, complete in this genome):
1) L-Glutamate <=> L-Glutamyl-tRNA(Glu). tRNA(Glu) + L-Glutamate + ATP <=> L-Glutamyl-tRNA(Glu) + Diphosphate + AMP (R05578, EC 6.1.1.17). Catalysed by glutamyl-tRNA synthetase: gltX (A4G23_04106).
2) L-Glutamyl-tRNA(Glu) <=> (S)-4-Amino-5-oxopentanoate. L-Glutamyl-tRNA(Glu) + NADPH + H+ <=> (S)-4-Amino-5-oxopentanoate + tRNA(Glu) + NADP+ (R04109, EC 1.2.1.70). Catalysed by glutamyl-tRNA reductase: hemA (A4G23_03172).
3) (S)-4-Amino-5-oxopentanoate <=> 5-Aminolevulinate. 5-Aminolevulinate <=> (S)-4-Amino-5-oxopentanoate (R02272, EC 5.4.3.8). Catalysed by glutamate-1-semialdehyde 2,1-aminomutase: hemL2 (A4G23_03212).
4) 5-Aminolevulinate <=> Porphobilinogen. 2 5-Aminolevulinate <=> Porphobilinogen + 2 H2O (R00036, EC 4.2.1.24). Catalysed by porphobilinogen synthase: hemB (A4G23_03190).
5) Porphobilinogen <=> Hydroxymethylbilane. 4 Porphobilinogen + H2O <=> Hydroxymethylbilane + 4 Ammonia (R00084, EC 2.5.1.61). Catalysed by hydroxymethylbilane synthase: hemC (A4G23_03173).
6) Hydroxymethylbilane <=> Uroporphyrinogen III. Hydroxymethylbilane <=> Uroporphyrinogen III + H2O (R03165, EC 4.2.1.75). Catalysed by uroporphyrinogen-III synthase: A4G23_01977; uroporphyrinogen III methyltransferase / synthase: nasF_2 (A4G23_03174).
7) Uroporphyrinogen III <=> Coproporphyrinogen III. Uroporphyrinogen III <=> Coproporphyrinogen III + 4 CO2 (R03197, EC 4.1.1.37). Catalysed by uroporphyrinogen decarboxylase: hemE (A4G23_04645).
8) Coproporphyrinogen III <=> Protoporphyrinogen IX. Coproporphyrinogen III + 2 S-Adenosyl-L-methionine <=> Protoporphyrinogen IX + 2 CO2 + 2 L-Methionine + 2 5'-Deoxyadenosine (R06895, EC 1.3.98.3). Catalysed by oxygen-independent coproporphyrinogen III oxidase: hemN_2 (A4G23_04684).
9) Protoporphyrinogen IX <=> Protoporphyrin. Protoporphyrinogen IX + 3 Oxygen <=> Protoporphyrin + 3 Hydrogen peroxide (R03222, EC 1.3.3.4). Catalysed by protoporphyrinogen/coproporphyrinogen III oxidase: hemY_1 (A4G23_04650). Alternatively: Protoporphyrinogen IX + 3 Quinone <=> Protoporphyrin + 3 Hydroquinone (R09489, EC 1.3.5.3). Catalysed by menaquinone-dependent protoporphyrinogen oxidase: A4G23_05169, A4G23_05177.
10) Protoporphyrin <=> Heme. Protoporphyrin + Fe2+ <=> Heme + 2 H+ (R00310, EC 4.98.1.1). Catalysed by protoporphyrin/coproporphyrin ferrochelatase: hemH (A4G23_04351).

Valine/isoleucine biosynthesis, pyruvate => valine / 2-oxobutanoate => isoleucine (module M00019, complete in this genome):
1) Pyruvate <=> (S)-2-Acetolactate. (S)-2-Acetolactate + CO2 <=> 2 Pyruvate (R00226, EC 2.2.1.6). Catalysed by acetolactate synthase I/II/III large subunit: ilvB (A4G23_01807), ilvB1 (A4G23_04073); acetolactate synthase I/III small subunit: ilvH (A4G23_04074).
2) (S)-2-Acetolactate <=> 3-Hydroxy-3-methyl-2-oxobutanoic acid (R05071, EC 1.1.1.86). Catalysed by ketol-acid reductoisomerase: ilvC (A4G23_04075).
3) 3-Hydroxy-3-methyl-2-oxobutanoic acid <=> (R)-2,3-Dihydroxy-3-methylbutanoate. (R)-2,3-Dihydroxy-3-methylbutanoate + NADP+ <=> 3-Hydroxy-3-methyl-2-oxobutanoic acid + NADPH + H+ (R04440, EC 1.1.1.86). Catalysed by ketol-acid reductoisomerase: ilvC.
Alternative to steps 2-3: (S)-2-Acetolactate => (R)-2,3-Dihydroxy-3-methylbutanoate. (R)-2,3-Dihydroxy-3-methylbutanoate + NADP+ <=> (S)-2-Acetolactate + NADPH + H+ (R04439, EC 1.1.1.86). Catalysed by ketol-acid reductoisomerase: ilvC.
4) (R)-2,3-Dihydroxy-3-methylbutanoate <=> 3-Methyl-2-oxobutanoic acid. (R)-2,3-Dihydroxy-3-methylbutanoate <=> 3-Methyl-2-oxobutanoic acid + H2O (R04441, EC 4.2.1.9). Catalysed by dihydroxy-acid dehydratase: ilvD (A4G23_03149).
5) 3-Methyl-2-oxobutanoic acid <=> L-Valine. L-Valine + 2-Oxoglutarate <=> 3-Methyl-2-oxobutanoic acid + L-Glutamate (R01214, EC 2.6.1.42). Catalysed by branched-chain amino acid aminotransferase: ilvE_1 (A4G23_00790), ilvE_2 (A4G23_04084).
6) New starting compound: 2-Oxobutanoate <=> (S)-2-Aceto-2-hydroxybutanoate. Pyruvate + 2-Oxobutanoate <=> (S)-2-Aceto-2-hydroxybutanoate + CO2 (R08648, EC 2.2.1.6). Catalysed by acetolactate synthase I/II/III large subunit: ilvB, ilvB1; acetolactate synthase I/III small subunit: ilvH.
7) (S)-2-Aceto-2-hydroxybutanoate <=> (R)-3-Hydroxy-3-methyl-2-oxopentanoate (R05069, EC 1.1.1.86). Catalysed by ketol-acid reductoisomerase: ilvC.
8) (R)-3-Hydroxy-3-methyl-2-oxopentanoate <=> (R)-2,3-Dihydroxy-3-methylpentanoate. (R)-2,3-Dihydroxy-3-methylpentanoate + NADP+ <=> (R)-3-Hydroxy-3-methyl-2-oxopentanoate + NADPH + H+ (R05068, EC 1.1.1.86). Catalysed by ketol-acid reductoisomerase: ilvC.
9) (R)-2,3-Dihydroxy-3-methylpentanoate <=> (S)-3-Methyl-2-oxopentanoic acid. (R)-2,3-Dihydroxy-3-methylpentanoate <=> (S)-3-Methyl-2-oxopentanoic acid + H2O (R05070, EC 4.2.1.9). Catalysed by dihydroxy-acid dehydratase: ilvD.
10) (S)-3-Methyl-2-oxopentanoic acid <=> L-Isoleucine. L-Isoleucine + 2-Oxoglutarate <=> (S)-3-Methyl-2-oxopentanoic acid + L-Glutamate (R02199, EC 2.6.1.42). Catalysed by branched-chain amino acid aminotransferase: ilvE_1, ilvE_2.

Histidine biosynthesis, PRPP => histidine (module M00026, complete in this genome):
1) 5-Phospho-alpha-D-ribose 1-diphosphate <=> 1-(5-Phospho-D-ribosyl)-ATP. 1-(5-Phospho-D-ribosyl)-ATP + Diphosphate <=> ATP + 5-Phospho-alpha-D-ribose 1-diphosphate (R01071, EC 2.4.2.17). Catalysed by ATP phosphoribosyltransferase: hisG (A4G23_00688).
2) 1-(5-Phospho-D-ribosyl)-ATP <=> Phosphoribosyl-AMP. 1-(5-Phospho-D-ribosyl)-ATP + H2O <=> Phosphoribosyl-AMP + Diphosphate (R04035, EC 3.6.1.31). Catalysed by phosphoribosyl-ATP pyrophosphohydrolase: hisE (A4G23_00689).
3) Phosphoribosyl-AMP <=> 5-(5-Phospho-D-ribosylaminoformimino)-1-(5-phosphoribosyl)-imidazole-4-carboxamide. Phosphoribosyl-AMP + H2O <=> 5-(5-Phospho-D-ribosylaminoformimino)-1-(5-phosphoribosyl)-imidazole-4-carboxamide (R04037, EC 3.5.4.19). Catalysed by phosphoribosyl-AMP cyclohydrolase: A4G23_01228.
4) 5-(5-Phospho-D-ribosylaminoformimino)-1-(5-phosphoribosyl)-imidazole-4-carboxamide <=> N-(5'-Phospho-D-1'-ribulosylformimino)-5-amino-1-(5''-phospho-D-ribosyl)-4-imidazolecarboxamide (R04640, EC 5.3.1.16). Catalysed by phosphoribosyl isomerase A: priA_2 (A4G23_01233).
5) N-(5'-Phospho-D-1'-ribulosylformimino)-5-amino-1-(5''-phospho-D-ribosyl)-4-imidazolecarboxamide <=> D-erythro-1-(Imidazol-4-yl)glycerol 3-phosphate. N-(5'-Phospho-D-1'-ribulosylformimino)-5-amino-1-(5''-phospho-D-ribosyl)-4-imidazolecarboxamide + L-Glutamine <=> D-erythro-1-(Imidazol-4-yl)glycerol 3-phosphate + 1-(5'-Phosphoribosyl)-5-amino-4-imidazolecarboxamide + L-Glutamate (R04558, EC 4.3.2.10). Catalysed by imidazole glycerol-phosphate synthase subunit HisF: hisF_1 (A4G23_01231), hisF_2 (A4G23_04552); imidazole glycerol-phosphate synthase subunit HisH: hisH (A4G23_01234).
6) D-erythro-1-(Imidazol-4-yl)glycerol 3-phosphate <=> 3-(Imidazol-4-yl)-2-oxopropyl phosphate. D-erythro-1-(Imidazol-4-yl)glycerol 3-phosphate <=> 3-(Imidazol-4-yl)-2-oxopropyl phosphate + H2O (R03457, EC 4.2.1.19). Catalysed by imidazoleglycerol-phosphate dehydratase: hisB (A4G23_01236).
7) 3-(Imidazol-4-yl)-2-oxopropyl phosphate <=> L-Histidinol phosphate. L-Histidinol phosphate + 2-Oxoglutarate <=> 3-(Imidazol-4-yl)-2-oxopropyl phosphate + L-Glutamate (R03243, EC 2.6.1.9). Catalysed by histidinol-phosphate aminotransferase: cobD (A4G23_01083), hisC (A4G23_01237), pat (A4G23_02787).
8) L-Histidinol phosphate <=> L-Histidinol. L-Histidinol phosphate + H2O <=> L-Histidinol + Orthophosphate (R03013, EC 3.1.3.15). Catalysed by histidinol-phosphatase: hisN (A4G23_03827).
9) L-Histidinol <=> L-Histidinal. L-Histidinol + NAD+ <=> L-Histidinal + NADH + H+ (R03012, EC 1.1.1.23). Catalysed by histidinol dehydrogenase: hisD (A4G23_01238).
10) L-Histidinal <=> L-Histidine. L-Histidinal + H2O + NAD+ <=> L-Histidine + NADH + H+ (R01163, EC 1.1.1.23). Catalysed by histidinol dehydrogenase: hisD.

C5 isoprenoid biosynthesis, non-mevalonate pathway (module M00096, complete in this genome):
1) D-Glyceraldehyde 3-phosphate + Pyruvate <=> 1-Deoxy-D-xylulose 5-phosphate. Pyruvate + D-Glyceraldehyde 3-phosphate <=> 1-Deoxy-D-xylulose 5-phosphate + CO2 (R05636, EC 2.2.1.7). Catalysed by 1-deoxy-D-xylulose-5-phosphate synthase: dxs (A4G23_04634).
2) 1-Deoxy-D-xylulose 5-phosphate <=> 2-C-Methyl-D-erythritol 4-phosphate. 2-C-Methyl-D-erythritol 4-phosphate + NADP+ <=> 1-Deoxy-D-xylulose 5-phosphate + NADPH + H+ (R05688, EC 1.1.1.267). Catalysed by 1-deoxy-D-xylulose-5-phosphate reductoisomerase: dxr (A4G23_04218).
3) 2-C-Methyl-D-erythritol 4-phosphate <=> 4-(Cytidine 5'-diphospho)-2-C-methyl-D-erythritol. 2-C-Methyl-D-erythritol 4-phosphate + CTP <=> 4-(Cytidine 5'-diphospho)-2-C-methyl-D-erythritol + Diphosphate (R05633, EC 2.7.7.60). Catalysed by 2-C-methyl-D-erythritol 4-phosphate cytidylyltransferase: ispD (A4G23_02477).
4) 4-(Cytidine 5'-diphospho)-2-C-methyl-D-erythritol <=> 2-Phospho-4-(cytidine 5'-diphospho)-2-C-methyl-D-erythritol. 4-(Cytidine 5'-diphospho)-2-C-methyl-D-erythritol + ATP <=> 2-Phospho-4-(cytidine 5'-diphospho)-2-C-methyl-D-erythritol + ADP (R05634, EC 2.7.1.148). Catalysed by 4-diphosphocytidyl-2-C-methyl-D-erythritol kinase: ispE (A4G23_02174).
5) 2-Phospho-4-(cytidine 5'-diphospho)-2-C-methyl-D-erythritol <=> 2-C-Methyl-D-erythritol 2,4-cyclodiphosphate. 2-Phospho-4-(cytidine 5'-diphospho)-2-C-methyl-D-erythritol <=> 2-C-Methyl-D-erythritol 2,4-cyclodiphosphate + CMP (R05637, EC 4.6.1.12). Catalysed by 2-C-methyl-D-erythritol 2,4-cyclodiphosphate synthase: ispF (A4G23_02476).
6) 2-C-Methyl-D-erythritol 2,4-cyclodiphosphate <=> 1-Hydroxy-2-methyl-2-butenyl 4-diphosphate. 2-C-Methyl-D-erythritol 2,4-cyclodiphosphate + 2 Reduced ferredoxin <=> 1-Hydroxy-2-methyl-2-butenyl 4-diphosphate + H2O + 2 Oxidized ferredoxin (R08689, EC 1.17.7.1). Catalysed by (E)-4-hydroxy-3-methylbut-2-enyl-diphosphate synthase: ispG (A4G23_04220). Alternatively: 1-Hydroxy-2-methyl-2-butenyl 4-diphosphate + H2O + Oxidized flavodoxin <=> 2-C-Methyl-D-erythritol 2,4-cyclodiphosphate + Reduced flavodoxin (R10859, EC 1.17.7.3). Catalysed by (E)-4-hydroxy-3-methylbut-2-enyl-diphosphate synthase: ispG.
7) 1-Hydroxy-2-methyl-2-butenyl 4-diphosphate <=> Isopentenyl diphosphate. 1-Hydroxy-2-methyl-2-butenyl 4-diphosphate + 2 Reduced ferredoxin + 2 H+ <=> Isopentenyl diphosphate + 2 Oxidized ferredoxin + H2O (R05884, EC 1.17.7.4). Catalysed by 4-hydroxy-3-methylbut-2-en-1-yl diphosphate reductase: ispH (A4G23_03703).
8) Isopentenyl diphosphate <=> Dimethylallyl diphosphate (R01123, EC 5.3.3.2). Catalysed by isopentenyl-diphosphate Delta-isomerase: idi (A4G23_05028).

Siroheme biosynthesis, glutamyl-tRNA => siroheme (module M00846, complete in this genome):
1) L-Glutamyl-tRNA(Glu) <=> (S)-4-Amino-5-oxopentanoate. Reaction R04109 (hemA), as in step 2 of module M00121.
2) (S)-4-Amino-5-oxopentanoate <=> 5-Aminolevulinate. Reaction R02272 (hemL2), as in step 3 of module M00121.
3) 5-Aminolevulinate <=> Porphobilinogen. Reaction R00036 (hemB), as in step 4 of module M00121.
4) Porphobilinogen <=> Hydroxymethylbilane. Reaction R00084 (hemC), as in step 5 of module M00121.
5) Hydroxymethylbilane <=> Uroporphyrinogen III. Reaction R03165 (A4G23_01977, nasF_2), as in step 6 of module M00121.
6) Uroporphyrinogen III <=> Precorrin 2. 2 S-Adenosyl-L-methionine + Uroporphyrinogen III <=> 2 S-Adenosyl-L-homocysteine + Precorrin 2 (R03194, EC 2.1.1.107). Catalysed by uroporphyrin-III C-methyltransferase / precorrin-2 dehydrogenase / sirohydrochlorin ferrochelatase: nasF_1 (A4G23_00800); uroporphyrinogen III methyltransferase / synthase: nasF_2.
7) Precorrin 2 <=> Sirohydrochlorin. Precorrin 2 + NAD+ <=> Sirohydrochlorin + NADH + H+ (R03947, EC 1.3.1.76). Catalysed by uroporphyrin-III C-methyltransferase / precorrin-2 dehydrogenase / sirohydrochlorin ferrochelatase: nasF_1.
8) Sirohydrochlorin <=> Siroheme. Siroheme + 2 H+ <=> Fe2+ + Sirohydrochlorin (R02864, EC 4.99.1.4). Catalysed by uroporphyrin-III C-methyltransferase / precorrin-2 dehydrogenase / sirohydrochlorin ferrochelatase: nasF_1.

Threonine biosynthesis, aspartate => homoserine => threonine (module M00018, complete in this genome):
1) L-Aspartate <=> 4-Phospho-L-aspartate. ATP + L-Aspartate <=> ADP + 4-Phospho-L-aspartate (R00480, EC 2.7.2.4). Catalysed by aspartate kinase: lysC (A4G23_02366), ask (A4G23_02995).
2) 4-Phospho-L-aspartate <=> L-Aspartate 4-semialdehyde. L-Aspartate 4-semialdehyde + Orthophosphate + NADP+ <=> 4-Phospho-L-aspartate + NADPH + H+ (R02291, EC 1.2.1.11). Catalysed by aspartate-semialdehyde dehydrogenase: asd_1 (A4G23_01720), asd_2 (A4G23_02367).
3) L-Aspartate 4-semialdehyde <=> L-Homoserine. L-Homoserine + NAD+ <=> L-Aspartate 4-semialdehyde + NADH + H+ (R01773, EC 1.1.1.3). Catalysed by homoserine dehydrogenase: hom (A4G23_03945). Alternatively: L-Homoserine + NADP+ <=> L-Aspartate 4-semialdehyde + NADPH + H+ (R01775, EC 1.1.1.3). Catalysed by homoserine dehydrogenase: hom.
4) L-Homoserine <=> O-Phospho-L-homoserine. ATP + L-Homoserine <=> ADP + O-Phospho-L-homoserine (R01771, EC 2.7.1.39). Catalysed by homoserine kinase: thrB (A4G23_03947).
5) O-Phospho-L-homoserine <=> L-Threonine. O-Phospho-L-homoserine + H2O <=> L-Threonine + Orthophosphate (R01466, EC 4.2.3.1). Catalysed by threonine synthase: thrC_1 (A4G23_02440), thrC_2 (A4G23_03721), thrC_3 (A4G23_03946).

Lycopene biosynthesis, geranylgeranyl-PP => lycopene (module M00097, complete in this genome):
1) Geranylgeranyl diphosphate <=> Prephytoene diphosphate. 2 Geranylgeranyl diphosphate <=> Diphosphate + Prephytoene diphosphate (R02065, EC 2.5.1.32). Catalysed by 15-cis-phytoene synthase: crtB_2 (A4G23_05039), crtB_3 (A4G23_05083).
2) Prephytoene diphosphate <=> 15-cis-Phytoene. Prephytoene diphosphate <=> Diphosphate + 15-cis-Phytoene (R04218, EC 2.5.1.32). Catalysed by 15-cis-phytoene synthase: crtB_2, crtB_3.
3) 15-cis-Phytoene <=> 15,9'-dicis-Phytofluene. Reaction R09653. No gene is listed for this step.
4) 15,9'-dicis-Phytofluene <=> 9,15,9'-tricis-zeta-Carotene. Reaction R09654. No gene is listed for this step.
5) 9,15,9'-tricis-zeta-Carotene <=> 9,9'-dicis-zeta-Carotene. Reaction R09655. No gene is listed for this step.
6) 9,9'-dicis-zeta-Carotene <=> 7,9,9'-tricis-Neurosporene. Reaction R09656. No gene is listed for this step.
7) 7,9,9'-tricis-Neurosporene <=> 7,9,7',9'-tetracis-Lycopene. Reaction R09658. No gene is listed for this step.
8) 7,9,7',9'-tetracis-Lycopene <=> Lycopene. Reaction R07512. No gene is listed for this step.
9) From the product of step 2: 15-cis-Phytoene <=> all-trans-Phytofluene. 15-cis-Phytoene + Acceptor <=> all-trans-Phytofluene + Reduced acceptor (R09692, EC 1.3.99.28, 1.3.99.29, 1.3.99.31). Catalysed by phytoene desaturase: carA2 (A4G23_05084).
10) all-trans-Phytofluene <=> all-trans-zeta-Carotene. all-trans-Phytofluene + Acceptor <=> all-trans-zeta-Carotene + Reduced acceptor (R04787, EC 1.3.99.28, 1.3.99.29, 1.3.99.31). Catalysed by phytoene desaturase: carA2.
11) all-trans-zeta-Carotene <=> all-trans-Neurosporene. all-trans-zeta-Carotene + Reduced acceptor + Oxygen <=> all-trans-Neurosporene + 2 H2O + Acceptor (R04798, EC 1.3.99.26, 1.3.99.28, 1.3.99.31). Catalysed by phytoene desaturase: carA2.
12) all-trans-Neurosporene <=> Lycopene. all-trans-Neurosporene + Reduced acceptor + Oxygen <=> Lycopene + Acceptor + 2 H2O (R04800, EC 1.3.99.26, 1.3.99.31). Catalysed by phytoene desaturase: carA2.

Staurosporine biosynthesis, tryptophan => staurosporine (module M00805, complete in this genome):
1) L-Tryptophan <=> IPA imine. L-Tryptophan + Oxygen <=> IPA imine + Hydrogen peroxide (R11119, EC 1.4.3.-). Catalysed by tryptophan oxidase StaO: rebO (A4G23_00560).
2) IPA imine <=> Chromopyrrolate. 2 IPA imine <=> Chromopyrrolate (R11120). Catalysed by chromopyrrolic acid synthase: rebD (A4G23_00559).
3) Chromopyrrolate <=> K-252c. Chromopyrrolate + 2 Oxygen + 2 NADH + 3 H+ <=> K-252c + 2 CO2 + 3 H2O + 2 NAD+ (R11121, EC 1.13.12.-). Catalysed by flavin-dependent monooxygenase StaC: tfdB (A4G23_00555); cytochrome P450 StaP: bioI_2 (A4G23_00558).
4) K-252c <=> Holyrine A. K-252c + dTDP-L-ristosamine <=> Holyrine A + dTDP (R11122, EC 2.4.-.-). Catalysed by N-glycosyltransferase StaG: rebG (A4G23_00561).
5) Holyrine A <=> O-Demethyl-N-demethyl-staurosporine (R11123). Catalysed by cytochrome P450 StaN: A4G23_00562.
6) O-Demethyl-N-demethyl-staurosporine <=> 3'-Demethylstaurosporine (R11129). Catalysed by N-methyltransferase StaMA: rebM_2 (A4G23_00557).
7) 3'-Demethylstaurosporine <=> Staurosporine. S-Adenosyl-L-methionine + 3'-Demethylstaurosporine <=> S-Adenosyl-L-homocysteine + Staurosporine (R05757, EC 2.1.1.139). Catalysed by O-methyltransferase StaMB: rebM_1 (A4G23_00556).

Cyclooctatin biosynthesis, dimethylallyl-PP + isopentenyl-PP => cyclooctatin (module M00921, complete in this genome):
1) Isopentenyl diphosphate <=> Geranylgeranyl diphosphate. Dimethylallyl diphosphate + Isopentenyl diphosphate <=> Diphosphate + Geranyl diphosphate (R01658, EC 2.5.1.1). Catalysed by geranylgeranyl diphosphate synthase, type I: A4G23_02880, A4G23_03863, ispB_2 (A4G23_04516), A4G23_05041, A4G23_05085. Then: Geranyl diphosphate + Isopentenyl diphosphate <=> Diphosphate + trans,trans-Farnesyl diphosphate (R02003, EC 2.5.1.10). Catalysed by geranylgeranyl diphosphate synthase, type I: A4G23_02880, A4G23_03863, ispB_2, A4G23_05041, A4G23_05085. Then: trans,trans-Farnesyl diphosphate + Isopentenyl diphosphate <=> Diphosphate + Geranylgeranyl diphosphate (R02061, EC 2.5.1.29). Catalysed by geranylgeranyl diphosphate synthase, type I: A4G23_02880, A4G23_03863, ispB_2, A4G23_05041, A4G23_05085.
2) Geranylgeranyl diphosphate <=> Cyclooctat-9-en-7-ol. Geranylgeranyl diphosphate + H2O <=> Cyclooctat-9-en-7-ol + Diphosphate (R10763, EC 4.2.3.146). Catalysed by cyclooctat-9-en-7-ol synthase: A4G23_04517.
3) Cyclooctat-9-en-7-ol <=> Cyclooctat-9-ene-5,7-diol. Cyclooctat-9-en-7-ol + Reduced acceptor + Oxygen <=> Cyclooctat-9-ene-5,7-diol + Acceptor + H2O (R12177, EC 1.14.99.61). Catalysed by cyclooctat-9-en-7-ol 5-monooxygenase: ptlI_2 (A4G23_04518).
4) Cyclooctat-9-ene-5,7-diol <=> Cyclooctatin. Cyclooctat-9-ene-5,7-diol + Reduced acceptor + Oxygen <=> Cyclooctatin + Acceptor + H2O (R12178, EC 1.14.99.62). Catalysed by cyclooctatin synthase: ptlI_3 (A4G23_04519).

Ornithine-ammonia cycle (module M00978, complete in this genome):
1) Ammonia <=> L-Glutamine. ATP + L-Glutamate + Ammonia <=> ADP + Orthophosphate + L-Glutamine (R00253, EC 6.3.1.2). Catalysed by glutamine synthetase: glnA2_1 (A4G23_00852), glnA (A4G23_01379), glnII (A4G23_01384), glnA2_2 (A4G23_01404).
2) L-Glutamine <=> Carbamoyl phosphate. 2 ATP + L-Glutamine + HCO3- + H2O <=> 2 ADP + Orthophosphate + L-Glutamate + Carbamoyl phosphate (R00575, EC 6.3.5.5). Catalysed by carbamoyl-phosphate synthase large subunit: carB (A4G23_00727); carbamoyl-phosphate synthase small subunit: carA (A4G23_00728).
3) Carbamoyl phosphate <=> L-Citrulline. Carbamoyl phosphate + L-Ornithine <=> Orthophosphate + L-Citrulline (R01398, EC 2.1.3.3). Catalysed by ornithine carbamoyltransferase: argF_2 (A4G23_04608).
4) L-Citrulline <=> N-(L-Arginino)succinate. ATP + L-Citrulline + L-Aspartate <=> AMP + Diphosphate + N-(L-Arginino)succinate (R01954, EC 6.3.4.5). Catalysed by argininosuccinate synthase: argG (A4G23_00814).
5) N-(L-Arginino)succinate <=> L-Arginine. N-(L-Arginino)succinate <=> Fumarate + L-Arginine (R01086, EC 4.3.2.1). Catalysed by argininosuccinate lyase: argH (A4G23_00813).
6) L-Arginine <=> CO2 + Ammonia. L-Arginine + 2 H2O <=> L-Ornithine + CO2 + 2 Ammonia (R13308, EC 3.5.3.27). Catalysed by arginine dihydrolase: A4G23_03529, A4G23_04556.

Leucine biosynthesis, 2-oxoisovalerate => 2-oxoisocaproate (module M00432, complete in this genome):
1) 3-Methyl-2-oxobutanoic acid + Acetyl-CoA <=> alpha-Isopropylmalate. alpha-Isopropylmalate + CoA <=> Acetyl-CoA + 3-Methyl-2-oxobutanoic acid + H2O (R01213, EC 2.3.3.13). Catalysed by 2-isopropylmalate synthase: leuA_1 (A4G23_01602), leuA_2 (A4G23_04090), leuA_3 (A4G23_05517).
2) alpha-Isopropylmalate <=> (2R,3S)-3-Isopropylmalate. alpha-Isopropylmalate <=> 2-Isopropylmaleate + H2O (R03968, EC 4.2.1.33). Catalysed by 3-isopropylmalate/(R)-2-methylmalate dehydratase large subunit: leuC_1 (A4G23_04114), leuC_2 (A4G23_05513); 3-isopropylmalate/(R)-2-methylmalate dehydratase small subunit: leuD_1 (A4G23_04115), leuD_2 (A4G23_05514). Then: (2R,3S)-3-Isopropylmalate <=> 2-Isopropylmaleate + H2O (R04001, EC 4.2.1.33). Catalysed by 3-isopropylmalate/(R)-2-methylmalate dehydratase large subunit: leuC_1, leuC_2; 3-isopropylmalate/(R)-2-methylmalate dehydratase small subunit: leuD_1, leuD_2.
3) (2R,3S)-3-Isopropylmalate => 4-Methyl-2-oxopentanoate. (2R,3S)-3-Isopropylmalate + NAD+ <=> (2S)-2-Isopropyl-3-oxosuccinate + NADH + H+ (R04426, EC 1.1.1.85). Catalysed by 3-isopropylmalate dehydrogenase: leuB (A4G23_04083). Then: 4-Methyl-2-oxopentanoate + CO2 <=> (2S)-2-Isopropyl-3-oxosuccinate (R01652). Non-enzymatic.

Riboflavin biosynthesis, plants and bacteria, GTP => riboflavin/FMN/FAD (module M00125, partly present):
1) GTP <=> 2,5-Diamino-6-(5-phospho-D-ribosylamino)pyrimidin-4(3H)-one. GTP + 4 H2O <=> Formate + 2,5-Diamino-6-(5-phospho-D-ribosylamino)pyrimidin-4(3H)-one + 2 Orthophosphate (R00425, EC 3.5.4.25). Catalysed by 3,4-dihydroxy 2-butanone 4-phosphate synthase / GTP cyclohydrolase II: ribBA (A4G23_00691).
2) 2,5-Diamino-6-(5-phospho-D-ribosylamino)pyrimidin-4(3H)-one <=> 5-Amino-6-(5'-phosphoribosylamino)uracil. 2,5-Diamino-6-(5-phospho-D-ribosylamino)pyrimidin-4(3H)-one + H2O <=> 5-Amino-6-(5'-phosphoribosylamino)uracil + Ammonia (R03459, EC 3.5.4.26). Catalysed by diaminohydroxyphosphoribosylaminopyrimidine deaminase / 5-amino-6-(5-phosphoribosylamino)uracil reductase: ribD (A4G23_00694).
3) 5-Amino-6-(5'-phosphoribosylamino)uracil <=> 5-Amino-6-(5'-phospho-D-ribitylamino)uracil. 5-Amino-6-(5'-phospho-D-ribitylamino)uracil + NADP+ <=> 5-Amino-6-(5'-phosphoribosylamino)uracil + NADPH + H+ (R03458, EC 1.1.1.193). Catalysed by diaminohydroxyphosphoribosylaminopyrimidine deaminase / 5-amino-6-(5-phosphoribosylamino)uracil reductase: ribD.
4) 5-Amino-6-(5'-phospho-D-ribitylamino)uracil <=> 5-Amino-6-(1-D-ribitylamino)uracil. Reaction R07280. No gene is listed for this step.
5) New starting compound: D-Ribulose 5-phosphate <=> L-3,4-Dihydroxybutan-2-one 4-phosphate. D-Ribulose 5-phosphate <=> L-3,4-Dihydroxybutan-2-one 4-phosphate + Formate (R07281, EC 4.1.99.12). Catalysed by 3,4-dihydroxy 2-butanone 4-phosphate synthase / GTP cyclohydrolase II: ribBA.
6) 5-Amino-6-(1-D-ribitylamino)uracil + L-3,4-Dihydroxybutan-2-one 4-phosphate <=> 6,7-Dimethyl-8-(D-ribityl)lumazine. 5-Amino-6-(1-D-ribitylamino)uracil + L-3,4-Dihydroxybutan-2-one 4-phosphate <=> 6,7-Dimethyl-8-(D-ribityl)lumazine + 2 H2O + Orthophosphate (R04457, EC 2.5.1.78). Catalysed by 6,7-dimethyl-8-ribityllumazine synthase: ribH (A4G23_00690).
7) 6,7-Dimethyl-8-(D-ribityl)lumazine <=> Riboflavin. 2 6,7-Dimethyl-8-(D-ribityl)lumazine <=> Riboflavin + 5-Amino-6-(1-D-ribitylamino)uracil (R00066, EC 2.5.1.9). Catalysed by riboflavin synthase: ribE (A4G23_00693).
8) Riboflavin <=> FMN. ATP + Riboflavin <=> ADP + FMN (R00549, EC 2.7.1.26). Catalysed by riboflavin kinase / FMN adenylyltransferase: ribF (A4G23_04236).
9) FMN <=> FAD. ATP + FMN <=> Diphosphate + FAD (R00161, EC 2.7.7.2). Catalysed by riboflavin kinase / FMN adenylyltransferase: ribF.

Lysine biosynthesis, DAP aminotransferase pathway, aspartate => lysine (module M00527, partly present):
1) L-Aspartate <=> 4-Phospho-L-aspartate. Reaction R00480 (lysC, ask), as in step 1 of module M00018.
2) 4-Phospho-L-aspartate <=> L-Aspartate 4-semialdehyde. Reaction R02291 (asd_1, asd_2), as in step 2 of module M00018.
3) L-Aspartate 4-semialdehyde <=> (2S,4S)-4-Hydroxy-2,3,4,5-tetrahydrodipicolinate. L-Aspartate 4-semialdehyde + Pyruvate <=> (2S,4S)-4-Hydroxy-2,3,4,5-tetrahydrodipicolinate + H2O (R10147, EC 4.3.3.7). Catalysed by 4-hydroxy-tetrahydrodipicolinate synthase: dapA_1 (A4G23_00421), yagE (A4G23_01114), dapA_2 (A4G23_01127), dapA_4 (A4G23_04258), dapA_5 (A4G23_05348).
4) (2S,4S)-4-Hydroxy-2,3,4,5-tetrahydrodipicolinate <=> 2,3,4,5-Tetrahydrodipicolinate. 2,3,4,5-Tetrahydrodipicolinate + NAD+ + H2O <=> (2S,4S)-4-Hydroxy-2,3,4,5-tetrahydrodipicolinate + NADH + H+ (R04198, EC 1.17.1.8). Catalysed by 4-hydroxy-tetrahydrodipicolinate reductase: dapB (A4G23_04253). Alternatively: 2,3,4,5-Tetrahydrodipicolinate + NADP+ + H2O <=> (2S,4S)-4-Hydroxy-2,3,4,5-tetrahydrodipicolinate + NADPH + H+ (R04199, EC 1.17.1.8). Catalysed by 4-hydroxy-tetrahydrodipicolinate reductase: dapB.
5) 2,3,4,5-Tetrahydrodipicolinate <=> LL-2,6-Diaminoheptanedioate. Reaction R07613. No gene is listed for this step.
6) LL-2,6-Diaminoheptanedioate <=> meso-2,6-Diaminoheptanedioate (R02735, EC 5.1.1.7). Catalysed by diaminopimelate epimerase: dapF (A4G23_04304).
7) meso-2,6-Diaminoheptanedioate <=> L-Lysine. meso-2,6-Diaminoheptanedioate <=> L-Lysine + CO2 (R00451, EC 4.1.1.20). Catalysed by diaminopimelate decarboxylase: btrK (A4G23_00464), lysA_1 (A4G23_02090), lysA_2 (A4G23_03944), lysA_3 (A4G23_04708).

Shikimate pathway, phosphoenolpyruvate + erythrose-4P => chorismate (module M00022, partly present):
1) Phosphoenolpyruvate + D-Erythrose 4-phosphate <=> 2-Dehydro-3-deoxy-D-arabino-heptonate 7-phosphate. Phosphoenolpyruvate + D-Erythrose 4-phosphate + H2O <=> 2-Dehydro-3-deoxy-D-arabino-heptonate 7-phosphate + Orthophosphate (R01826, EC 2.5.1.54). Catalysed by 3-deoxy-7-phosphoheptulonate synthase: aroH_1 (A4G23_01305), aroH_2 (A4G23_05418).
2) 2-Dehydro-3-deoxy-D-arabino-heptonate 7-phosphate <=> 3-Dehydroquinate. 2-Dehydro-3-deoxy-D-arabino-heptonate 7-phosphate <=> 3-Dehydroquinate + Orthophosphate (R03083, EC 4.2.3.4). Catalysed by 3-dehydroquinate synthase: aroB (A4G23_00739).
3) 3-Dehydroquinate <=> 3-Dehydroshikimate. 3-Dehydroquinate <=> 3-Dehydroshikimate + H2O (R03084, EC 4.2.1.10). Catalysed by 3-dehydroquinate dehydratase II: aroQ (A4G23_00738).
4) 3-Dehydroshikimate <=> Shikimate. Reaction R02413. No gene is listed for this step.
5) Shikimate <=> Shikimate 3-phosphate. ATP + Shikimate <=> ADP + Shikimate 3-phosphate (R02412, EC 2.7.1.71). Catalysed by shikimate kinase: aroK_1 (A4G23_00740), aroK_2 (A4G23_05413).
6) Shikimate 3-phosphate <=> 5-O-(1-Carboxyvinyl)-3-phosphoshikimate. Phosphoenolpyruvate + Shikimate 3-phosphate <=> Orthophosphate + 5-O-(1-Carboxyvinyl)-3-phosphoshikimate (R03460, EC 2.5.1.19). Catalysed by 3-phosphoshikimate 1-carboxyvinyltransferase: aroA_1 (A4G23_03830), aroA_2 (A4G23_05415).
7) 5-O-(1-Carboxyvinyl)-3-phosphoshikimate <=> Chorismate. 5-O-(1-Carboxyvinyl)-3-phosphoshikimate <=> Chorismate + Orthophosphate (R01714, EC 4.2.3.5). Catalysed by chorismate synthase: aroC_1 (A4G23_00741), aroC_2 (A4G23_05414).

Tryptophan biosynthesis, chorismate => tryptophan (module M00023, partly present):
1) Chorismate <=> Anthranilate. Chorismate + Ammonia <=> Anthranilate + Pyruvate + H2O (R00985, EC 4.1.3.27). Catalysed by anthranilate synthase component I: trpE_1 (A4G23_01227). Alternatively: Chorismate + L-Glutamine <=> Anthranilate + Pyruvate + L-Glutamate (R00986, EC 4.1.3.27). Catalysed by anthranilate synthase component I: trpE_1.
2) Anthranilate <=> N-(5-Phospho-D-ribosyl)anthranilate. N-(5-Phospho-D-ribosyl)anthranilate + Diphosphate <=> Anthranilate + 5-Phospho-alpha-D-ribose 1-diphosphate (R01073, EC 2.4.2.18). Catalysed by anthranilate phosphoribosyltransferase: trpD (A4G23_01331).
3) N-(5-Phospho-D-ribosyl)anthranilate <=> 1-(2-Carboxyphenylamino)-1-deoxy-D-ribulose 5-phosphate (R03509, EC 5.3.1.24). Catalysed by phosphoribosylanthranilate isomerase: trpF (A4G23_04729); phosphoribosyl isomerase A: priA_2.
4) 1-(2-Carboxyphenylamino)-1-deoxy-D-ribulose 5-phosphate <=> Indoleglycerol phosphate. 1-(2-Carboxyphenylamino)-1-deoxy-D-ribulose 5-phosphate <=> Indoleglycerol phosphate + CO2 + H2O (R03508, EC 4.1.1.48). Catalysed by indole-3-glycerol phosphate synthase: trpC (A4G23_01223).
5) Indoleglycerol phosphate <=> L-Tryptophan. L-Serine + Indoleglycerol phosphate <=> L-Tryptophan + D-Glyceraldehyde 3-phosphate + H2O (R02722, EC 4.2.1.20). Catalysed by tryptophan synthase alpha chain: trpA (A4G23_01220); tryptophan synthase beta chain: trpB (A4G23_01221).

Trehalose biosynthesis, D-glucose-1P => trehalose (module M00565, partly present):
1) D-Glucose 1-phosphate <=> ADP-glucose. Reaction R00948. No gene is listed for this step.
2) ADP-glucose <=> Amylose. ADP-glucose + Amylose <=> ADP + Amylose (R02421, EC 2.4.1.21). Catalysed by starch synthase: glgA_1 (A4G23_00468).
3) Amylose <=> Starch (R02110, EC 2.4.1.18). Catalysed by 1,4-alpha-glucan branching enzyme: glgB (A4G23_04016).
4) Starch <=> Maltodextrin. Starch + n H2O <=> (n+1) Maltodextrin (R11261, EC 3.2.1.68). Catalysed by isoamylase: glgX_1 (A4G23_04025), glgX_2 (A4G23_04672).
5) Maltodextrin <=> 1-alpha-D-[(1->4)-alpha-D-Glucosyl](n-1)-alpha-D-glucopyranoside (R01824, EC 5.4.99.15). Catalysed by (1->4)-alpha-D-glucan 1-alpha-D-glucosylmutase: treY (A4G23_04671).
6) 1-alpha-D-[(1->4)-alpha-D-Glucosyl](n-1)-alpha-D-glucopyranoside <=> alpha,alpha-Trehalose. 1-alpha-D-[(1->4)-alpha-D-Glucosyl](n-1)-alpha-D-glucopyranoside + H2O <=> alpha,alpha-Trehalose + Maltodextrin (R11256, EC 3.2.1.141). Catalysed by maltooligosyltrehalose trehalohydrolase: treZ (A4G23_04669).

Glyoxylate cycle (module M00012, partly present):
1) Acetyl-CoA + Oxaloacetate <=> Citrate. Citrate + CoA <=> Acetyl-CoA + H2O + Oxaloacetate (R00351, EC 2.3.3.1). Catalysed by citrate synthase: gltA2 (A4G23_01787), citA (A4G23_02343).
2) Citrate <=> cis-Aconitate. Citrate <=> cis-Aconitate + H2O (R01325, EC 4.2.1.3). Catalysed by aconitate hydratase: acnA (A4G23_04626).
3) cis-Aconitate <=> Isocitrate. Isocitrate <=> cis-Aconitate + H2O (R01900, EC 4.2.1.3). Catalysed by aconitate hydratase: acnA.
4) Isocitrate <=> Glyoxylate. Reaction R00479. No gene is listed for this step.
5) Acetyl-CoA + Glyoxylate => (S)-Malate. Reaction R00472 or R00473 then R10612. No gene is listed for this step.
6) (S)-Malate <=> Oxaloacetate. (S)-Malate + NAD+ <=> Oxaloacetate + NADH + H+ (R00342, EC 1.1.1.37). Catalysed by malate dehydrogenase: mdh (A4G23_03498).

Pantothenate biosynthesis, valine/L-aspartate => pantothenate (module M00119, partly present):
1) L-Valine <=> 3-Methyl-2-oxobutanoic acid. Reaction R01214 (ilvE_1, ilvE_2), as in step 5 of module M00019.
2) 3-Methyl-2-oxobutanoic acid <=> 2-Dehydropantoate. Reaction R01226. No gene is listed for this step.
3) 2-Dehydropantoate <=> (R)-Pantoate. (R)-Pantoate + NADP+ <=> 2-Dehydropantoate + NADPH + H+ (R02472, EC 1.1.1.169). Catalysed by 2-dehydropantoate 2-reductase: A4G23_05140.
4) New starting compound: L-Aspartate <=> beta-Alanine. L-Aspartate <=> beta-Alanine + CO2 (R00489, EC 4.1.1.11). Catalysed by aspartate 1-decarboxylase: panD_1 (A4G23_00461), panD_2 (A4G23_05201).
5) (R)-Pantoate + beta-Alanine <=> Pantothenate. ATP + (R)-Pantoate + beta-Alanine <=> AMP + Diphosphate + Pantothenate (R02473, EC 6.3.2.1). Catalysed by pantoate--beta-alanine ligase: panC (A4G23_03123).

Phenylalanine biosynthesis, chorismate => phenylpyruvate => phenylalanine (module M00024, partly present):
1) Chorismate <=> Prephenate (R01715, EC 5.4.99.5). Catalysed by chorismate mutase: tyrA (A4G23_01207); chorismate mutase: A4G23_03460.
2) Prephenate <=> Phenylpyruvate. Prephenate <=> Phenylpyruvate + H2O + CO2 (R01373, EC 4.2.1.51). Catalysed by prephenate dehydratase: pheA (A4G23_02804).
3) Phenylpyruvate <=> L-Phenylalanine. L-Phenylalanine + 2-Oxoglutarate <=> Phenylpyruvate + L-Glutamate (R00694, EC 2.6.1.1, 2.6.1.9). Catalysed by aspartate aminotransferase: A4G23_03312; aspartate aminotransferase: tyrB (A4G23_04927); histidinol-phosphate aminotransferase: cobD, hisC, pat.

dTDP-L-megosamine biosynthesis (module M00800, partly present):
1) dTDP-4-oxo-6-deoxy-D-glucose <=> dTDP-3,4-dioxo-2,6-dideoxy-D-glucose. dTDP-4-oxo-6-deoxy-D-glucose <=> dTDP-3,4-dioxo-2,6-dideoxy-D-glucose + H2O (R05518, EC 4.2.1.159). Catalysed by dTDP-4-dehydro-6-deoxy-alpha-D-glucopyranose 2,3-dehydratase: A4G23_02281.
2) dTDP-3,4-dioxo-2,6-dideoxy-D-glucose <=> dTDP-3-amino-2,3,6-trideoxy-4-keto-D-glucose. dTDP-3,4-dioxo-2,6-dideoxy-D-glucose + L-Glutamate <=> dTDP-3-amino-2,3,6-trideoxy-4-keto-D-glucose + 2-Oxoglutarate (R06631, EC 2.6.1.-). Catalysed by dTDP-3-amino-2,3,6-trideoxy-4-keto-D-glucose/dTDP-3-amino-3,4,6-trideoxy-alpha-D-glucose/dTDP-2,6-dideoxy-D-kanosamine transaminase: fdtB_3 (A4G23_02284).
3) dTDP-3-amino-2,3,6-trideoxy-4-keto-D-glucose <=> dTDP-3-N,N-dimethylamino-2,3,6-trideoxy-4-keto-D-glucose. Reaction R11045. No gene is listed for this step.
